A KEGG organism pathway
Organism: Brucella suis bv. 3 (Prokaryotes > Bacteria > Alphaproteobacteria > Brucella)
Genes are placed on KEGG's reference pathway by orthology. The organism may not use every step.

## Genes
- rpoB (DK67_1053): DNA-directed RNA polymerase, beta subunit [K03043; EC 2.7.7.6]
- DK67_1054: DNA-directed RNA polymerase, beta'' subunit [K03046; EC 2.7.7.6]
- rpoA (DK67_1085): DNA-directed RNA polymerase, alpha subunit [K03040; EC 2.7.7.6]
- rpoZ (DK67_1569): DNA-directed RNA polymerase, omega subunit [K03060; EC 2.7.7.6]

Name of this pathway: RNA polymerase - Brucella suis bv. 3
KEGG pathway bsz03020
Class: Genetic Information Processing > Transcription
